# Naphthalene degradation - Ruminococcus sp. FMB-CY1
KEGG pathway ruc00626
Organism: Ruminococcus sp. FMB-CY1 (Prokaryotes > Bacteria > Clostridia > Ruminococcus)
Derived from the reference map by orthology, which does not show that the pathway is active here.
Only part of this genome's gene assignments is listed here.
Class: Metabolism > Xenobiotics biodegradation and metabolism

Reactions:
  1-Hydroxymethylnaphthalene => 1-Naphthaldehyde. 1-Hydroxymethylnaphthalene + NAD+ <=> 1-Naphthaldehyde + NADH + H+ (R06917, EC 1.1.1.1). Catalysed by acetaldehyde dehydrogenase / alcohol dehydrogenase: adhE (LCN94_07030).
  (2-Naphthyl)methanol => 2-Naphthaldehyde. (2-Naphthyl)methanol + NAD+ <=> 2-Naphthaldehyde + NADH + H+ (R06927, EC 1.1.1.1). Catalysed by acetaldehyde dehydrogenase / alcohol dehydrogenase: adhE.
